Lactobacillus rhamnosus strain ASCC 1521 (Tjmoutinho/Lactobacillus): Pyrimidine metabolism
Organism: Lacticaseibacillus rhamnosus
45 reactions and 38 genes.
The model file names no subsystems; reactions are grouped by the subsystem or pathway that their identifiers have in BiGG, VMH, KEGG or MetaCyc, so a group may be only a fragment of its pathway.

- ATP + CMP + H+ ⇌ ADP + CDP in the cytosol. ATP:CMP phosphotransferase (EC 2.7.4.14, 2.7.4.25), encoded by 47715_._211_._peg_._2570.
- CDP + trdrd → H2O + dCDP + trdox in the cytosol. 2'-Deoxycytidine diphosphate:oxidized-thioredoxin 2'-oxidoreductase (EC 1.17.4.1), encoded by 47715_._211_._peg_._1267 and 47715_._211_._peg_._1268 and 47715_._211_._peg_._2212.
- ATP + dCDP ⇌ ADP + dCTP in the cytosol. ATP:dCDP phosphotransferase (EC 2.7.4.6), encoded by 47715_._211_._peg_._1809.
- 2 H2O + dCTP ⇌ PPi + NH3 + H+ + dUMP in the cytosol. dCTP aminohydrolase (dUMP-forming) (EC 3.5.4.30), encoded by 47715_._211_._peg_._868.
- ATP + Deoxyuridine ⇌ ADP + H+ + dUMP in the cytosol. ATP:deoxyuridine 5'-phosphotransferase (EC 2.7.1.21), encoded by 47715_._211_._peg_._2822.
- ATP + H+ + dUMP ⇌ ADP + dUDP in the cytosol. ATP:dUMP phosphotransferase (EC 2.7.4.4, 2.7.4.9), encoded by 47715_._211_._peg_._991.
- ATP + dUDP ⇌ ADP + dUTP in the cytosol. ATP:dUDP phosphotransferase (EC 2.7.4.6), encoded by 47715_._211_._peg_._1809.
- H2O + dUTP → PPi + 2 H+ + dUMP in the cytosol. dUTP nucleotidohydrolase (EC 3.6.1.19, 3.6.1.23), encoded by 47715_._211_._peg_._504 or 47715_._211_._peg_._1344.
- 5-10-Methylenetetrahydrofolate + dUMP → dTMP + Dihydrofolate in the cytosol. 5,10-Methylenetetrahydrofolate:dUMP C-methyltransferase (EC 2.1.1.45), encoded by 47715_._211_._peg_._2579.
- ATP + Thymidine ⇌ ADP + H+ + dTMP in the cytosol. ATP:thymidine 5'-phosphotransferase (EC 2.7.1.21), encoded by 47715_._211_._peg_._2822.
- ATP + H+ + dTMP ⇌ ADP + dTDP in the cytosol. ATP:dTMP phosphotransferase (EC 2.7.4.12, 2.7.4.13, 2.7.4.9), encoded by 47715_._211_._peg_._2150.
- ATP + dTDP ⇌ ADP + TTP in the cytosol. ATP:dTDP phosphotransferase (EC 2.7.4.6), encoded by 47715_._211_._peg_._1809.
- ATP + H+ + dCMP ⇌ ADP + dCDP in the cytosol. ATP:dCMP phosphotransferase (EC 2.7.4.14, 2.7.4.25), encoded by 47715_._211_._peg_._2570.
- NADPH + H+ + trdox ⇌ NADP + trdrd in the cytosol. NADPH:oxidized-thioredoxin oxidoreductase (EC 1.6.4.5, 1.8.1.9), encoded by 47715_._211_._peg_._1392 or 47715_._211_._peg_._2281.
- CTP + trdrd → H2O + dCTP + trdox in the cytosol. 2'-Deoxyuridine 5'-triphosphate:oxydized-thioredoxin 2'-oxidoreductase (EC 1.17.4.2), encoded by 47715_._211_._peg_._2368.
- UTP + trdrd → H2O + dUTP + trdox in the cytosol. 2'-Deoxyuridine 5'-triphosphate:oxydized-thioredoxin 2'-oxidoreductase (EC 1.17.4.2), encoded by 47715_._211_._peg_._2368.
- UDP + trdrd → H2O + dUDP + trdox in the cytosol. 2'-Deoxyuridine 5'-diphosphate:oxidized-thioredoxin 2'-oxidoreductase (EC 1.17.4.1), encoded by 47715_._211_._peg_._1267 and 47715_._211_._peg_._1268 and 47715_._211_._peg_._2212.
- ATP + CDP ⇌ ADP + CTP in the cytosol. ATP:CDP phosphotransferase (EC 2.7.4.6), encoded by 47715_._211_._peg_._1809.
- ATP + NH3 + UTP ⇌ ADP + Phosphate + CTP + 2 H+ in the cytosol. UTP:ammonia ligase(ADP-forming) (EC 6.3.4.2), encoded by 47715_._211_._peg_._595 or 47715_._211_._peg_._1653.
- H2O + H+ + dCMP → NH3 + dUMP in the cytosol. dCMP aminohydrolase (EC 3.5.4.12), encoded by 47715_._211_._peg_._1282.
- H2O + S-Dihydroorotate ⇌ H+ + N-Carbamoyl-L-aspartate in the cytosol. (S)-Dihydroorotate amidohydrolase (EC 3.5.2.3), encoded by 47715_._211_._peg_._1251.
- ITP + Cytidine ⇌ CMP + H+ + IDP in the cytosol. ITP:cytidine 5'-phosphotransferase (EC 2.7.1.48), encoded by 47715_._211_._peg_._2570.
- ITP + Uridine ⇌ H+ + IDP + UMP in the cytosol. ITP:uridine 5'-phosphotransferase (EC 2.7.1.48), encoded by 47715_._211_._peg_._1032.
- GTP + Uridine ⇌ GDP + H+ + UMP in the cytosol. GTP:uridine 5'-phosphotransferase (EC 2.7.1.48), encoded by 47715_._211_._peg_._1032.
- ATP + H+ + UMP ⇌ ADP + UDP in the cytosol. ATP:UMP phosphotransferase (EC 2.7.4.14, 2.7.4.22, 2.7.4.4), encoded by 47715_._211_._peg_._826 or 47715_._211_._peg_._991.
- ATP + Uridine ⇌ ADP + H+ + UMP in the cytosol. ATP:uridine 5'-phosphotransferase (EC 2.7.1.48), encoded by 47715_._211_._peg_._1032.
- GTP + Cytidine ⇌ GDP + CMP + H+ in the cytosol. GTP:cytidine 5'-phosphotransferase (EC 2.7.1.-, 2.7.1.48), encoded by 47715_._211_._peg_._1032.
- H2O + 2',3'-Cyclic CMP → H+ + 3'-CMP in the cytosol. 2',3'-Cyclic CMP 3'-nucleotidohydrolase (EC 3.1.4.16), encoded by 47715_._211_._peg_._2552.
- H2O + 2',3'-Cyclic UMP → H+ + 3'-UMP in the cytosol. 2',3'-Cyclic UMP 3'-nucleotidohydrolase (EC 3.1.4.16), encoded by 47715_._211_._peg_._2552.
- H2O + 2 ATP + L-Glutamine + H2CO3 → 2 ADP + Phosphate + L-Glutamate + 2 H+ + Carbamoylphosphate in the cytosol. hydrogen-carbonate:L-glutamine amido-ligase (ADP-forming, carbamate-phosphorylating) (EC 6.3.5.5), encoded by 47715_._211_._peg_._1249 and 47715_._211_._peg_._1250.
- L-Aspartate + Carbamoylphosphate → Phosphate + H+ + N-Carbamoyl-L-aspartate in the cytosol. Carbamoyl-phosphate:L-aspartate carbamoyltransferase (EC 2.1.3.2), encoded by 47715_._211_._peg_._1252.
- ATP + Cytidine ⇌ ADP + CMP + H+ in the cytosol. ATP:cytidine 5'-phosphotransferase (EC 2.7.1.-, 2.7.1.213, 2.7.1.48), encoded by 47715_._211_._peg_._1032.
- H2O + H+ + Deoxycytidine → NH3 + Deoxyuridine in the cytosol. Deoxycytidine aminohydrolase (EC 3.5.4.14, 3.5.4.5), encoded by 47715_._211_._peg_._868 or 47715_._211_._peg_._1001.
- Phosphate + Deoxyuridine ⇌ Uracil + deoxyribose-1-phosphate in the cytosol. deoxyuridine:orthophosphate 2-deoxy-D-ribosyltransferase (EC 2.4.2.1, 2.4.2.23, 2.4.2.3), encoded by 47715_._211_._peg_._2717 or 47715_._211_._peg_._2097.
- Uracil + ribose-5-phosphate → H2O + Pseudouridine 5'-phosphate in the cytosol. uracil hydro-lyase (adding D-ribose 5-phosphate;pseudouridine-5'-phosphate-forming) (EC 3.2.-.-, 4.2.1.70), encoded by 47715_._211_._peg_._1255 and 47715_._211_._peg_._1327 and 47715_._211_._peg_._2564.
- Uracil + PRPP → PPi + H+ + UMP in the cytosol. UMP:diphosphate phospho-alpha-D-ribosyltransferase (EC 2.4.2.9), encoded by 47715_._211_._peg_._1254 and 47715_._211_._peg_._2827.
- Phosphate + Uridine ⇌ Uracil + Ribose 1-phosphate in the cytosol. Uridine:phosphate alpha-D-ribosyltransferase (EC 2.4.2.2, 2.4.2.3), encoded by 47715_._211_._peg_._2097 or 47715_._211_._peg_._522.
- Phosphate + Cytidine ⇌ Cytosine + Ribose 1-phosphate in the cytosol. Cytidine:orthophosphate alpha-D-ribosyltransferase (EC 2.4.2.2), encoded by 47715_._211_._peg_._2097.
- O2 + S-Dihydroorotate → H2O2 + Orotate in the cytosol. (S)-dihydroorotate:fumarate oxidoreductase (EC 1.3.3.1, 1.3.98.1), encoded by 47715_._211_._peg_._1108.
- PRPP + Orotate → PPi + H+ + Orotidylic acid in the cytosol. Orotidine-5'-phosphate:diphosphate phospho-alpha-D-ribosyl-transferase (EC 2.4.2.10), encoded by 47715_._211_._peg_._1246 or 47715_._211_._peg_._1128.
- H+ + Orotidylic acid → CO2 + UMP in the cytosol. orotidine-5'-phosphate carboxy-lyase (UMP-forming) (EC 4.1.1.23), encoded by 47715_._211_._peg_._1247.
- H2O + H+ + Cytidine → NH3 + Uridine in the cytosol. Cytidine aminohydrolase (EC 3.5.4.5), encoded by 47715_._211_._peg_._868 or 47715_._211_._peg_._1001.
- ATP + UDP ⇌ ADP + UTP in the cytosol. ATP:UDP phosphotransferase (EC 2.7.4.6), encoded by 47715_._211_._peg_._1809.
- H2O + ATP + L-Glutamine + UTP → ADP + Phosphate + L-Glutamate + CTP + 2 H+ in the cytosol. UTP:L-glutamine amido-ligase (ADP-forming) (EC 6.3.4.2), encoded by 47715_._211_._peg_._595 or 47715_._211_._peg_._1653.
- UTP + Cytidine ⇌ UDP + CMP + H+ in the cytosol. UTP:cytidine 5'-phosphotransferase (EC 2.7.1.48), encoded by 47715_._211_._peg_._1032.